AGORA2 Escherichia coli 2780750: Methane metabolism
Organism: Escherichia coli 2780750
5 reactions and 6 genes.

reaction | equation | compartment | EC | gene rule | PMID
6P3HXI: 6-phospho-3-hexuloisomerase | D-arabino-6-Phospho-hex-3-ulose <=> D-Fructose 6-phosphate | cytosol | 5.3.1.27 | EC2780750_RS19635 or WP_001149592.1 | -
FALDGAT: alpha,beta-Dihydroxyethyl-TPP:formaldehyde glycolaldehydetransferase | alpha,beta-Dihydroxyethyl-ThDP + formaldehyde <=> glycerone + H+ + Thiamine diphosphate | cytosol | - | WP_000006806.1 | -
X5PGAT: D-Xylulose-5-phosphate:formaldehyde glycolaldehydetransferase | formaldehyde + D-xylulose 5-phosphate(2-) <=> glycerone + Glyceraldehyde 3-phosphate | cytosol | - | WP_000006806.1 | -
FALDH2: formaldehyde dehydrogenase | hydroxymethylglutathione + NAD+ <=> S-formylglutathionate(1-) + H+ + NADH | cytosol | 1.1.1, 1.1.1.284 | WP_001506924.1 or EC2780750_RS02515 | -
SHMGTyOX: S-(hydroxymethyl)glutathione:NADP+ oxidoreductase | S-(hydroxymethyl)glutathione(1-) + NADP+ <=> S-formylglutathionate(1-) + H+ + NADPH | cytosol | 1.1.1.284 | WP_000646150.1 or (WP_001506924.1 or EC2780750_RS02515) | -